Cardiolipin Biosynthesis CL(18:1(9Z)/18:2(9Z,12Z)/18:2(9Z,12Z)/16:1(9Z)) (SMP0079301, PW080317)

Organism: Bos taurus
Category: Metabolic

Reactions:
1. NADH + Dihydroxyacetone phosphate + Hydrogen Ion => NAD + Glycerol 3-phosphate; catalysed by Glycerol-3-phosphate dehydrogenase [NAD(+)], cytoplasmic (GPD1)
2. Oleoyl-CoA + Glycerol 3-phosphate => Coenzyme A + LPA(18:1(9Z)/0:0); catalysed by Dihydroxyacetone phosphate acyltransferase (GNPAT)
3. Linoleoyl-CoA + LPA(18:1(9Z)/0:0) => Coenzyme A + PA(18:1(9Z)/18:2(9Z,12Z)); catalysed by 1-acyl-sn-glycerol-3-phosphate acyltransferase delta (AGPAT4)
4. Transport: PA(18:1(9Z)/18:2(9Z,12Z)) [Mitochondrial Outer Membrane] => PA(18:1(9Z)/18:2(9Z,12Z)) [Mitochondrial Inner Membrane]
5. Cytidine triphosphate + PA(18:1(9Z)/18:2(9Z,12Z)) => CDP-DG(18:1(9Z)/18:2(9Z,12Z)) + Pyrophosphate; catalysed by Phosphatidate cytidylyltransferase 2 (CDS2); EC 2.7.7.41
6. CDP-DG(18:1(9Z)/18:2(9Z,12Z)) + Glycerol 3-phosphate => Cytidine monophosphate + PGP(18:1(9Z)/18:2(9Z,12Z)); catalysed by CDP-diacylglycerol--glycerol-3-phosphate 3-phosphatidyltransferase, mitochondrial (PGS1); EC 2.7.8.5
7. Water + PGP(18:1(9Z)/18:2(9Z,12Z)) => PG(18:1(9Z)/18:2(9Z,12Z)) + Phosphate; catalysed by Protein tyrosine phosphatase, mitochondrial 1 (PTPMT1)
8. PG(18:1(9Z)/18:2(9Z,12Z)) + CDP-DG(18:2(9Z,12Z)/16:1(9Z)) => Cytidine monophosphate + CL(18:1(9Z)/18:2(9Z,12Z)/18:2(9Z,12Z)/16:1(9Z)); catalysed by CRLS1 protein (CRLS1)

Linked pathways:
Glycolysis via Dihydroxyacetone phosphate

Proteins:
Glycerol-3-phosphate dehydrogenase [NAD(+)], cytoplasmic (GPD1, Q5EA88); Phosphatidate cytidylyltransferase 2 (CDS2, A0JNC1); Dihydroxyacetone phosphate acyltransferase (GNPAT, A4IF87); CDP-diacylglycerol--glycerol-3-phosphate 3-phosphatidyltransferase, mitochondrial (PGS1, Q2KJ28); CRLS1 protein (CRLS1, A5PJS7); Protein tyrosine phosphatase, mitochondrial 1 (PTPMT1, Q2NKZ7); 1-acyl-sn-glycerol-3-phosphate acyltransferase delta (AGPAT4, Q5E9R2)

Metabolites:
CDP-DG(18:1(9Z)/18:2(9Z,12Z)); CDP-DG(18:2(9Z,12Z)/16:1(9Z)); CL(18:1(9Z)/18:2(9Z,12Z)/18:2(9Z,12Z)/16:1(9Z)); Coenzyme A; Cytidine monophosphate; Cytidine triphosphate; Dihydroxyacetone phosphate; Glycerol 3-phosphate; Hydrogen Ion; LPA(18:1(9Z)/0:0); Linoleoyl-CoA; NAD; NADH; Oleoyl-CoA; PA(18:1(9Z)/18:2(9Z,12Z)); PG(18:1(9Z)/18:2(9Z,12Z)); PGP(18:1(9Z)/18:2(9Z,12Z)); Phosphate; Pyrophosphate; Water

Description:
Cardiolipin (CL) is an important component of the inner mitochondrial membrane where it constitutes about 20% of the total lipid composition. It is essential for the optimal function of numerous enzymes that are involved in mitochondrial energy metabolism. (Wikipedia) Cardiolipin biosynthesis occurs mainly in the mitochondria, but there also exists an alternative synthesis route for CDP-diacylglycerol that takes place in the endoplasmic reticulum. This second route may supplement this pathway. All membrane-localized enzymes are coloured dark green in the image. First, dihydroxyacetone phosphate (or glycerone phosphate) from glycolysis is used by the cytosolic enzyme glycerol-3-phosphate dehydrogenase [NAD(+)] to synthesize sn-glycerol 3-phosphate. Second, the mitochondrial outer membrane enzyme glycerol-3-phosphate acyltransferase esterifies an acyl-group to the sn-1 position of sn-glycerol 3-phosphate to form 1-acyl-sn-glycerol 3-phosphate (lysophosphatidic acid or LPA). Third, the enzyme 1-acyl-sn-glycerol-3-phosphate acyltransferase converts LPA into phosphatidic acid (PA or 1,2-diacyl-sn-glycerol 3-phosphate) by esterifying an acyl-group to the sn-2 position of the glycerol backbone. PA is then transferred to the inner mitochondrial membrane to continue cardiolipin synthesis. Fourth, magnesium-dependent phosphatidate cytidylyltransferase catalyzes the conversion of PA into CDP-diacylglycerol. Fifth, CDP-diacylglycerol--glycerol-3-phosphate 3-phosphatidyltransferase synthesizes phosphatidylglycerophosphate (PGP). Sixth, phosphatidylglycerophosphatase and protein-tyrosine phosphatase dephosphorylates PGP to form phosphatidylglycerol (PG). Last, cardiolipin synthase catalyzes the synthesis of cardiolipin by transferring a phosphatidyl group from a second CDP-diacylglycerol to PG. It requires a divalent metal cation cofactor.